A KEGG organism pathway
Organism: Vibrio cholerae O1 El Tor MS6 (Prokaryotes > Bacteria > other Gammaproteobacteria > Vibrio)
The steps and any description are KEGG's general ones. This genome's genes are matched to them by orthology.

Reaction sequence 1
Step 1: Tetrahydrofolate <=> 5,10-Methylenetetrahydrofolate. 5,10-Methylenetetrahydrofolate + Glycine + H2O <=> Tetrahydrofolate + L-Serine (R00945, EC 2.1.2.1). Catalysed by glycine hydroxymethyltransferase: MS6_0738, MS6_A0258.
Step 2: 5,10-Methylenetetrahydrofolate <=> 5,10-Methenyltetrahydrofolate. 5,10-Methylenetetrahydrofolate + NADP+ <=> 5,10-Methenyltetrahydrofolate + NADPH (R01220, EC 1.5.1.5). Catalysed by methylenetetrahydrofolate dehydrogenase (NADP+) / methenyltetrahydrofolate cyclohydrolase: MS6_1703.
Step 3: 5,10-Methenyltetrahydrofolate <=> 10-Formyltetrahydrofolate. 5,10-Methenyltetrahydrofolate + H2O <=> 10-Formyltetrahydrofolate + H+ (R01655, EC 3.5.4.9). Catalysed by methylenetetrahydrofolate dehydrogenase (NADP+) / methenyltetrahydrofolate cyclohydrolase: MS6_1703.
Step 4: 10-Formyltetrahydrofolate <=> Tetrahydrofolate. Tetrahydrofolate + Formate + ATP <=> ADP + Orthophosphate + 10-Formyltetrahydrofolate (R00943, EC 6.3.4.3). Catalysed by formate--tetrahydrofolate ligase: MS6_A0664.

Further reactions
  L-Methionine => S-Adenosyl-L-methionine. Orthophosphate + Diphosphate + S-Adenosyl-L-methionine <=> ATP + L-Methionine + H2O (R00177, EC 2.5.1.6). Catalysed by S-adenosylmethionine synthetase: MS6_0324.
  5-Methyltetrahydrofolate <=> Tetrahydrofolate. 5-Methyltetrahydrofolate + L-Homocysteine <=> Tetrahydrofolate + L-Methionine (R00946, EC 2.1.1.13). Catalysed by 5-methyltetrahydrofolate--homocysteine methyltransferase: MS6_0244.
  Tetrahydrofolate <=> 5,10-Methylenetetrahydrofolate. [Protein]-S8-aminomethyldihydrolipoyllysine + Tetrahydrofolate <=> Dihydrolipoylprotein + 5,10-Methylenetetrahydrofolate + Ammonia (R04125, EC 2.1.2.10). Catalysed by glycine cleavage system T protein (aminomethyltransferase): MS6_A0261.
  5,10-Methylenetetrahydrofolate <=> Dihydrofolate. dUMP + 5,10-Methylenetetrahydrofolate <=> Dihydrofolate + dTMP (R02101, EC 2.1.1.45). Catalysed by thymidylate synthase: MS6_0496.
  Dihydrofolate <=> Tetrahydrofolate. Tetrahydrofolate + NAD+ <=> Dihydrofolate + NADH + H+ (R00936, EC 1.5.1.3). Catalysed by dihydrofolate reductase: MS6_0293.
  Dihydrofolate <=> Tetrahydrofolate. Tetrahydrofolate + NADP+ <=> Dihydrofolate + NADPH + H+ (R00939, EC 1.5.1.3). Catalysed by dihydrofolate reductase: MS6_0293.
  5,10-Methylenetetrahydrofolate => 5-Methyltetrahydrofolate. 5-Methyltetrahydrofolate + NAD+ <=> 5,10-Methylenetetrahydrofolate + NADH + H+ (R07168, EC 1.5.1.54). Catalysed by methylenetetrahydrofolate reductase (NADH): MS6_2402.
  5,10-Methenyltetrahydrofolate => Folinic acid. Folinic acid <=> 5,10-Methenyltetrahydrofolate + H2O (R02300, EC 2.1.2.10). Catalysed by glycine cleavage system T protein (aminomethyltransferase): MS6_A0261.
  Folinic acid => 5,10-Methenyltetrahydrofolate. ATP + Folinic acid + H+ <=> ADP + Orthophosphate + 5,10-Methenyltetrahydrofolate (R02301, EC 6.3.3.2). Catalysed by 5-formyltetrahydrofolate cyclo-ligase: MS6_2209.
  5,10-Methenyltetrahydrofolate => Tetrahydrofolate. 5'-Phosphoribosylglycinamide + 5,10-Methenyltetrahydrofolate + H2O <=> 5'-Phosphoribosyl-N-formylglycinamide + Tetrahydrofolate (R04326, EC 2.1.2.2). Catalysed by phosphoribosylglycinamide formyltransferase 1: MS6_1975.
  10-Formyltetrahydrofolate => Tetrahydrofolate. 10-Formyltetrahydrofolate + H2O <=> Formate + Tetrahydrofolate (R00944, EC 3.5.1.10). Catalysed by formyltetrahydrofolate deformylase: MS6_1748.
  10-Formyltetrahydrofolate <=> Tetrahydrofolate. 10-Formyltetrahydrofolate + 5'-Phosphoribosylglycinamide <=> Tetrahydrofolate + 5'-Phosphoribosyl-N-formylglycinamide (R04325, EC 2.1.2.2). Catalysed by phosphoribosylglycinamide formyltransferase 1: MS6_1975.
  10-Formyltetrahydrofolate <=> Tetrahydrofolate. 10-Formyltetrahydrofolate + 1-(5'-Phosphoribosyl)-5-amino-4-imidazolecarboxamide <=> Tetrahydrofolate + 1-(5'-Phosphoribosyl)-5-formamido-4-imidazolecarboxamide (R04560, EC 2.1.2.3). Catalysed by phosphoribosylaminoimidazolecarboxamide formyltransferase / IMP cyclohydrolase: MS6_0139.
  Folate => Tetrahydrofolate. Tetrahydrofolate + 2 NAD+ <=> Folate + 2 NADH + 2 H+ (R00937, EC 1.5.1.3). Catalysed by dihydrofolate reductase: MS6_0293.
  Folate => Tetrahydrofolate. Tetrahydrofolate + 2 NADP+ <=> Folate + 2 NADPH + 2 H+ (R00940, EC 1.5.1.3). Catalysed by dihydrofolate reductase: MS6_0293.
  Folate <=> Dihydrofolate. Dihydrofolate + NAD+ <=> Folate + NADH + H+ (R02235, EC 1.5.1.3). Catalysed by dihydrofolate reductase: MS6_0293.
  Folate <=> Dihydrofolate. Dihydrofolate + NADP+ <=> Folate + NADPH + H+ (R02236, EC 1.5.1.3). Catalysed by dihydrofolate reductase: MS6_0293.

Other genes on the map
  MS6_A0255: glycine dehydrogenase [K00281; EC 1.4.4.2]
  MS6_2142: dihydrolipoamide dehydrogenase of pyruvate dehydrogenase complex [K00382; EC 1.8.1.4]
  MS6_2359: dihydrolipoamide dehydrogenase [K00382; EC 1.8.1.4]
  MS6_A0257: glycine cleavage system H protein [K02437]

Compounds on the reference map, across all species
ATP; S-Adenosyl-L-methionine; S-Adenosyl-L-homocysteine; Glycine; L-Serine; L-Methionine; L-Cysteine; Tetrahydrofolate; Choline; 5,10-Methylenetetrahydrofolate; L-Homocysteine; Adenosine; Sarcosine; 10-Formyltetrahydrofolate; dTMP; dUMP; Dihydrofolate; 5-Methyltetrahydrofolate; 5,10-Methenyltetrahydrofolate; Folate; Betaine aldehyde; 5-Formiminotetrahydrofolate; Betaine; N,N-Dimethylglycine; L-Cystathionine; Folinic acid

Name of this pathway: One carbon pool by folate - Vibrio cholerae O1 El Tor MS6
KEGG pathway vcs00670
Class: Metabolism > Metabolism of cofactors and vitamins

Modules complete in this genome
  C1-unit interconversion, prokaryotes (M00140)
  Glycine cleavage system (M00621)

Related pathways
  Glycine, serine and threonine metabolism; Cysteine and methionine metabolism; Folate biosynthesis
